Amino acid metabolism: Valine, Leucine and Isoleucine biosynthesis in an organism or community that the file does not name
Subsystem of P3_A7 (Mvgnu/glyclact), a genome-scale metabolic model of an organism or community that the file does not name. It holds 3 reactions and 1 gene.
The model file names no subsystems; reactions are grouped by the subsystem or pathway that their identifiers have in BiGG, VMH, KEGG or MetaCyc, so a group may be only a fragment of its pathway.

- 2-(alpha-Hydroxyethyl)thiamine diphosphate + Pyruvate => (S)-2-Acetolactate + Thiamine diphosphate in the cytosol. Acetolactate synthase (step 2), encoded by CINDAOLP_01995.
- (S)-2-Aceto-2-hydroxybutanoate => (R)-3-Hydroxy-3-methyl-2-oxopentanoate in the cytosol. Ketol-acid reductoisomerase, no gene assigned.
- (R)-3-Hydroxy-3-methyl-2-oxopentanoate + H+ + NADPH => (R)-2,3-Dihydroxy-3-methylpentanoate + NADP+ in the cytosol. Ketol-acid reductoisomerase, (R)-2,3-Dihydroxy-3-methylpentanoate forming, no gene assigned.